SRR9220747.asm1 (Gibbons-Lab/2021_microbiome_course_data): Pentose and glucuronate interconversions
Organism: an organism or community that the file does not name
6 reactions and 3 genes.
The model file names no subsystems; reactions are grouped by the subsystem or pathway that their identifiers have in BiGG, VMH, KEGG or MetaCyc, so a group may be only a fragment of its pathway.

reaction | equation | compartment | EC | gene rule | PMID
ABFA: Alpha-N-arabinofuranosidase | Alpha-L-Arabinan (3 subunits) + 2 H2O → 3 L-Arabinose | extracellular space | - | k141_33_1 | -
ABTpp2: D-arabinitol transport in via proton symporter | D-Arabitol [extracellular space] + H+ [extracellular space] → D-Arabitol [cytosol] + H+ [cytosol] | several | - | k141_23_376 | -
ABTDG: D-arabitol dehydrogenase | D-Arabitol + NAD+ ⇌ H+ + NADH + D-Xylulose | cytosol | 1.1.1.11 | - | -
ARABR: Arabinose reductase | L-Arabinose + H+ + NADPH → L Arabinitol + NADP+ | cytosol | 1.1.1.2, 1.1.1.21 | k141_24_34 | -
Rbtt2: Ribitol transport in via proton symporter | H+ [extracellular space] + Ribitol [extracellular space] → H+ [cytosol] + Ribitol [cytosol] | several | - | k141_23_376 | -
RBTDG: Ribitol dehydrogenase | NAD+ + Ribitol ⇌ H+ + NADH + D-Ribulose | cytosol | 1.1.1.56 | - | -

Genes: k141_33_1, k141_23_376, k141_24_34